A KEGG organism pathway
Organism: Pseudomonas putida NBRC 14164 (Prokaryotes > Bacteria > other Gammaproteobacteria > Pseudomonas)
Genes are placed on KEGG's reference pathway by orthology. The organism may not use every step.

## Reaction sequence 1
1. L-Tyrosine <=> 3-(4-Hydroxyphenyl)pyruvate. L-Tyrosine + 2-Oxoglutarate <=> 3-(4-Hydroxyphenyl)pyruvate + L-Glutamate (R00734, EC 2.6.1.1, 2.6.1.57, 2.6.1.9). Catalysed by aspartate aminotransferase: aspB (PP4_20640), aspB (PP4_26470); histidinol-phosphate aminotransferase: hisC (PP4_43410); aromatic-amino-acid transaminase: tyrB (PP4_22370), tyrB (PP4_38590).
2. 3-(4-Hydroxyphenyl)pyruvate => Homogentisate. 3-(4-Hydroxyphenyl)pyruvate + Oxygen <=> Homogentisate + CO2 (R02521, EC 1.13.11.27). Catalysed by 4-hydroxyphenylpyruvate dioxygenase: hpd (PP4_28470).
3. Homogentisate => 4-Maleylacetoacetate. Homogentisate + Oxygen <=> 4-Maleylacetoacetate (R02519, EC 1.13.11.5). Catalysed by homogentisate 1,2-dioxygenase: hmgA (PP4_07400).
4. 4-Maleylacetoacetate <=> 4-Fumarylacetoacetate (R03181, EC 5.2.1.2). Catalysed by maleylacetoacetate isomerase: maiA (PP4_07420).
5. 4-Fumarylacetoacetate => Acetoacetate + Fumarate. Acetoacetate + Fumarate <=> 4-Fumarylacetoacetate + H2O (R01364, EC 3.7.1.2). Catalysed by fumarylacetoacetase: fahA (PP4_07410).

## Reaction sequence 2
1. 3,4-Dihydroxyphenylacetate <=> 2-Hydroxy-5-carboxymethylmuconate semialdehyde. 3,4-Dihydroxyphenylacetate + Oxygen <=> 2-Hydroxy-5-carboxymethylmuconate semialdehyde (R03303, EC 1.13.11.15). Catalysed by 3,4-dihydroxyphenylacetate 2,3-dioxygenase: hpaD (PP4_18970).
2. 2-Hydroxy-5-carboxymethylmuconate semialdehyde <=> 5-Carboxymethyl-2-hydroxymuconate. 2-Hydroxy-5-carboxymethylmuconate semialdehyde + NAD+ + H2O <=> 5-Carboxymethyl-2-hydroxymuconate + NADH + H+ (R04418, EC 1.2.1.60). Catalysed by 5-carboxymethyl-2-hydroxymuconic-semialdehyde dehydrogenase: hpaE (PP4_18980).
3. 5-Carboxymethyl-2-hydroxymuconate <=> 5-Carboxy-2-oxohept-3-enedioate (R04379, EC 5.3.3.10). Catalysed by 5-carboxymethyl-2-hydroxymuconate isomerase: hpaF (PP4_18960).
4. 5-Carboxy-2-oxohept-3-enedioate => 2-Hydroxyhepta-2,4-dienedioate. 5-Carboxy-2-oxohept-3-enedioate <=> 2-Hydroxyhepta-2,4-dienedioate + CO2 (R04380, EC 4.1.1.68). Catalysed by 5-oxopent-3-ene-1,2,5-tricarboxylate decarboxylase / 2-hydroxyhepta-2,4-diene-1,7-dioate isomerase: hpaG2 (PP4_18990), hpaG1 (PP4_19000).
5. 2-Hydroxyhepta-2,4-dienedioate <=> 2-Oxohept-3-enedioate. 2-Oxohept-3-enedioate <=> 2-Hydroxyhepta-2,4-dienedioate (R04134, EC 5.3.3.-). Catalysed by 5-oxopent-3-ene-1,2,5-tricarboxylate decarboxylase / 2-hydroxyhepta-2,4-diene-1,7-dioate isomerase: hpaG2, hpaG1.

## Reaction sequence 3 (genes listed for only part of it)
1. L-Tyrosine => 3,4-Dihydroxy-L-phenylalanine. L-Tyrosine + Oxygen <=> 3,4-Dihydroxy-L-phenylalanine + H2O (R00731, EC 1.14.18.1). Catalysed by tyrosinase: PP4_19320.
2. 3,4-Dihydroxy-L-phenylalanine => Dopamine. 3,4-Dihydroxy-L-phenylalanine <=> Dopamine + CO2 (R02080, EC 4.1.1.28). Catalysed by aromatic-L-amino-acid/L-tryptophan decarboxylase: PP4_33460.
3. Dopamine => L-Noradrenaline. Reaction R02535. No gene is listed for this step.
4. L-Noradrenaline => L-Adrenaline. Reaction R02533. No gene is listed for this step.

## Further reactions
* 3,4-Dihydroxyphenylacetaldehyde => 3,4-Dihydroxyphenylacetate. 3,4-Dihydroxyphenylacetaldehyde + NAD+ + H2O <=> 3,4-Dihydroxyphenylacetate + NADH + H+ (R03300, EC 1.2.1.39). Catalysed by phenylacetaldehyde dehydrogenase: feaB (PP4_18840), peaE (PP4_23950), peaE (PP4_31370).
* 5,6-Dihydroxyindole => Indole-5,6-quinone. 2 5,6-Dihydroxyindole + Oxygen <=> 2 Indole-5,6-quinone + 2 H2O (R04884, EC 1.14.18.1). Catalysed by tyrosinase: PP4_19320.
* L-Tyrosine => Tyramine. L-Tyrosine <=> Tyramine + CO2 (R00736, EC 4.1.1.28). Catalysed by aromatic-L-amino-acid/L-tryptophan decarboxylase: PP4_33460.
* Tyramine => 4-Hydroxyphenylacetaldehyde. Tyramine + H2O + Oxygen <=> 4-Hydroxyphenylacetaldehyde + Ammonia + Hydrogen peroxide (R02382, EC 1.4.3.4, 1.4.3.-). Catalysed by monoamine oxidase: lao (PP4_19560), PP4_50490; tyramine oxidase subunit A: PP4_18790; tyramine oxidase subunit B: PP4_18810.
* 4-Hydroxyphenylacetaldehyde <=> 4-Hydroxyphenylacetate. 4-Hydroxyphenylacetaldehyde + NAD+ + H2O <=> 4-Hydroxyphenylacetate + NADH + H+ (R02695, EC 1.2.1.39). Catalysed by phenylacetaldehyde dehydrogenase: feaB, peaE.
* 4-Hydroxyphenylacetate => 3,4-Dihydroxyphenylacetate. 4-Hydroxyphenylacetate + Oxygen + NADH + H+ <=> 3,4-Dihydroxyphenylacetate + NAD+ + H2O (R02698, EC 1.14.14.9). Catalysed by 4-hydroxyphenylacetate 3-hydroxylase, reductase component: PP4_18920; 4-hydroxyphenylacetate 3-monooxygenase: PP4_18910.
* L-Tyrosine => Dopaquinone. 3,4-Dihydroxy-L-phenylalanine + L-Tyrosine + Oxygen <=> Dopaquinone + 3,4-Dihydroxy-L-phenylalanine + H2O (R02078, EC 1.14.18.1). Catalysed by tyrosinase: PP4_19320.
* 2-Hydroxyhepta-2,4-dienedioate => 2,4-Dihydroxyhept-2-enedioate. 2-Hydroxyhepta-2,4-dienedioate + H2O <=> 2,4-Dihydroxyhept-2-enedioate (R06897, EC 4.2.1.-). Catalysed by 2-oxo-hept-3-ene-1,7-dioate hydratase: hpaH (PP4_18940).
* 2,4-Dihydroxyhept-2-enedioate => Succinate semialdehyde. Succinate semialdehyde + Pyruvate <=> 2,4-Dihydroxyhept-2-enedioate (R01647, EC 4.1.2.52). Catalysed by 4-hydroxy-2-oxoheptanedioate aldolase: hpaI (PP4_18930).
* Succinate semialdehyde => Succinate. Succinate semialdehyde + NAD+ + H2O <=> Succinate + NADH + H+ (R00713, EC 1.2.1.16). Catalysed by succinate-semialdehyde dehydrogenase / glutarate-semialdehyde dehydrogenase: PP4_02310, gabD (PP4_20680).
* Succinate semialdehyde => Succinate. Succinate semialdehyde + NADP+ + H2O <=> Succinate + NADPH + H+ (R00714, EC 1.2.1.16, 1.2.1.79). Catalysed by succinate-semialdehyde dehydrogenase / glutarate-semialdehyde dehydrogenase: PP4_02310, gabD.
* 2-Oxohept-3-enedioate => 2,4-Dihydroxyhept-2-enedioate. 2-Oxohept-3-enedioate + H2O <=> 2,4-Dihydroxyhept-2-enedioate (R04132, EC 4.2.1.-). Catalysed by 2-oxo-hept-3-ene-1,7-dioate hydratase: hpaH.
* Dopamine => 3,4-Dihydroxyphenylacetaldehyde. Dopamine + H2O + Oxygen <=> 3,4-Dihydroxyphenylacetaldehyde + Ammonia + Hydrogen peroxide (R04300, EC 1.4.3.4, 1.4.3.-). Catalysed by monoamine oxidase: lao, PP4_50490; tyramine oxidase subunit A: PP4_18790; tyramine oxidase subunit B: PP4_18810.
* 3-Methoxytyramine => 3-Methoxy-4-hydroxyphenylacetaldehyde. 3-Methoxytyramine + H2O + Oxygen <=> 3-Methoxy-4-hydroxyphenylacetaldehyde + Hydrogen peroxide + Ammonia (R04890, EC 1.4.3.4). Catalysed by monoamine oxidase: lao, PP4_50490.
* L-Noradrenaline => 3,4-Dihydroxymandelaldehyde. L-Noradrenaline + H2O + Oxygen <=> 3,4-Dihydroxymandelaldehyde + Ammonia + Hydrogen peroxide (R02532, EC 1.4.3.4). Catalysed by monoamine oxidase: lao, PP4_50490.
* L-Normetanephrine => 3-Methoxy-4-hydroxyphenylglycolaldehyde. L-Normetanephrine + H2O + Oxygen <=> 3-Methoxy-4-hydroxyphenylglycolaldehyde + Ammonia + Hydrogen peroxide (R04893, EC 1.4.3.4). Catalysed by monoamine oxidase: lao, PP4_50490.
* L-Adrenaline => 3,4-Dihydroxymandelaldehyde. L-Adrenaline + H2O + Oxygen <=> 3,4-Dihydroxymandelaldehyde + Methylamine + Hydrogen peroxide (R02919, EC 1.4.3.4). Catalysed by monoamine oxidase: lao, PP4_50490.
* L-Metanephrine => 3-Methoxy-4-hydroxyphenylglycolaldehyde. L-Metanephrine + H2O + Oxygen <=> 3-Methoxy-4-hydroxyphenylglycolaldehyde + Hydrogen peroxide + Methylamine (R04894, EC 1.4.3.4). Catalysed by monoamine oxidase: lao, PP4_50490.
* 3,4-Dihydroxyphenylethyleneglycol <=> 3,4-Dihydroxymandelaldehyde. 3,4-Dihydroxyphenylethyleneglycol + NAD+ <=> 3,4-Dihydroxymandelaldehyde + NADH + H+ (R04880, EC 1.1.1.1). Catalysed by S-(hydroxymethyl)glutathione dehydrogenase / alcohol dehydrogenase: adhC (PP4_41520); alcohol dehydrogenase, propanol-preferring: adhP (PP4_18430).

This pathway is Tyrosine metabolism - Pseudomonas putida NBRC 14164.
KEGG pathway ppun00350
Class: Metabolism > Amino acid metabolism

## Modules complete in this genome
* Tyrosine degradation, tyrosine => homogentisate (M00044)
* Homoprotocatechuate degradation, homoprotocatechuate => 2-oxohept-3-enedioate (M00533)
